Glutamate metabolism in an organism or community that the file does not name
Subsystem of 895 (emmaatlls/git_repository_emma), a genome-scale metabolic model of an organism or community that the file does not name. It holds 7 reactions and 7 genes.
The model file names no subsystems; reactions are grouped by the subsystem or pathway that their identifiers have in BiGG, VMH, KEGG or MetaCyc, so a group may be only a fragment of its pathway.

1. UDP N acetylglucosamine diphosphorylase, EC 2.7.7.23
   N-Acetyl-D-glucosamine 1-phosphate + H+ + UTP <=> Diphosphate + UDP-N-acetyl-D-galactosamine  (cytosol)
   Genes: OKGECE_00967

2. Glutamine synthetase, EC 6.3.1.2
   ATP + L-Glutamate + Ammonium => ADP + L-Glutamine + H+ + Phosphate  (cytosol)
   Genes: OKGECE_01883

3. Glutaminase, EC 1.4.1.13, 1.4.7.1, 3.5.1.2, 3.5.1.38, 4.3.3.6, 6.3.4.2, 6.3.5.2, 6.3.5.4, 6.3.5.5
   L-Glutamine + H2O => L-Glutamate + Ammonium  (cytosol)
   Genes: OKGECE_00878 or OKGECE_00933

4. Glutamate dehydrogenase  NAD, EC 1.4.1.2, 1.4.1.3, 1.4.1.4
   L-Glutamate + H2O + Nicotinamide adenine dinucleotide <=> 2-Oxoglutarate + H+ + Nicotinamide adenine dinucleotide - reduced + Ammonium  (cytosol)
   Genes: OKGECE_02618

5. Glutamate dehydrogenase (NADP), EC 1.4.1.13, 1.4.1.3, 1.4.1.4
   L-Glutamate + H2O + Nicotinamide adenine dinucleotide phosphate <=> 2-Oxoglutarate + H+ + Nicotinamide adenine dinucleotide phosphate - reduced + Ammonium  (cytosol)
   Genes: OKGECE_03395 and OKGECE_03396

6. Glutamate synthase  NADH2, EC 1.4.1.14
   2-Oxoglutarate + L-Glutamine + H+ + Nicotinamide adenine dinucleotide - reduced => 2 L-Glutamate + Nicotinamide adenine dinucleotide  (cytosol)
   Genes: OKGECE_03396

7. Glutamate synthase (NADPH), EC 1.4.1.13
   2-Oxoglutarate + L-Glutamine + H+ + Nicotinamide adenine dinucleotide phosphate - reduced => 2 L-Glutamate + Nicotinamide adenine dinucleotide phosphate  (cytosol)
   Genes: OKGECE_03395 or OKGECE_03396 or (OKGECE_03395 and OKGECE_03396)

Genes: OKGECE_01883, OKGECE_02618, OKGECE_03395, OKGECE_03396, OKGECE_00878, OKGECE_00933, OKGECE_00967